One subsystem of EMBL GEMs Brevibacillus brevis NBRC 100599 NBRC 100599 47, a genome-scale metabolic model of Brevibacillus brevis NBRC 100599 NBRC 100599 47: 7 reactions and 7 genes.
The model file names no subsystems; reactions are grouped by the subsystem or pathway that their identifiers have in BiGG, VMH, KEGG or MetaCyc, so a group may be only a fragment of its pathway.

1. Acyl Carrier Protein Synthase, EC 3.6.1.-
   Coenzyme A + H2O → 2 H+ + Pantetheine 4'-phosphate + Adenosine 3',5'-bisphosphate  (cytosol)
   Genes: WP_015892729.1

2. Futalosine synthase
   Chorismate + H+ + IMP + Phosphoenolpyruvate → CO2 + 2 Phosphate + Pyruvate + Futalosine  (cytosol)
   Genes: WP_012686151.1

3. Futalosine hydrolase, EC 3.2.2.26
   H2O + Futalosine → Hypoxanthine + De-hypoxanthine futalosine  (cytosol)

4. Dehypoxanthinylfutalosine cyclase
   2 S-Adenosyl-L-methionine + 2 Flavodoxin reduced + De-hypoxanthine futalosine → 2 5'-Deoxyadenosine + 2 Flavodoxin semi oxidized + 2 L-Methionine + Cyclic de-hypoxanthine futalosine  (cytosol)
   Genes: WP_012685328.1 or WP_015893009.1

5. 1,4-dihydroxy-6-naphthoate synthase
   Cyclic de-hypoxanthine futalosine → 1,4-Dihydroxy-2-naphthoate + D-Glyceraldehyde  (cytosol)
   Genes: WP_012684686.1

6. 2C-methyl-D-erythritol 2,4 cyclodiphosphate dehydratase
   2-C-methyl-D-erythritol 2,4-cyclodiphosphate + H+ + Ferredoxin (reduced form 4:2) → 1-hydroxy-2-methyl-2-(E)-butenyl 4-diphosphate + H2O + Ferredoxin (oxidized form 4:2)  (cytosol)
   Genes: WP_015891719.1

7. Phosphopantothenate-cysteine ligase, EC 6.3.2.5
   D-4'-Phosphopantothenate + CTP + L-Cysteine → N-((R)-4-Phosphopantothenoyl)-L-cysteine + CDP + H+ + Phosphate  (cytosol)
   Genes: WP_015891997.1

Subsystem: Vitamins and Cofactor Biosynthesis